AGORA2 Bacillus velezensis UCMB5036: Phenylalanine metabolism
Organism: Bacillus velezensis UCMB5036
11 reactions and 13 genes.

- D-Erythrose 4-phosphate + H2O + Phosphoenolpyruvate → 2-Dehydro-3-deoxy-D-arabino-heptonate 7-phosphate + phosphate in the cytosol. 3-deoxy-D-arabino-heptulosonate 7-phosphate synthetase (EC 4.1.2.15), encoded by Bacillus_velezensis_UCMB5036__.RAST.CDS.2765 and unknown genes.
- 2-Dehydro-3-deoxy-D-arabino-heptonate 7-phosphate → 3-Dehydroquinate + phosphate in the cytosol. 3-dehydroquinate synthase (EC 4.2.3.4), encoded by Bacillus_velezensis_UCMB5036__.RAST.CDS.2122.
- 3-Dehydroquinate → 3-Dehydroshikimate + H2O in the cytosol. 3-dehydroquinate dehydratase, irreversible (EC 4.2.1.10), encoded by Bacillus_velezensis_UCMB5036__.RAST.CDS.750.
- 3-Dehydroshikimate + H+ + NADPH ⇌ NADP+ + Shikimate in the cytosol. shikimate dehydrogenase (EC 1.1.1.25), encoded by Bacillus_velezensis_UCMB5036__.RAST.CDS.2442 or (Bacillus_velezensis_UCMB5036__.RAST.CDS.748 or Bacillus_velezensis_UCMB5036__.RAST.CDS.749).
- ATP + Shikimate → ADP + H+ + Shikimate 5-phosphate in the cytosol. shikimate kinase (EC 2.7.1.71), encoded by Bacillus_velezensis_UCMB5036__.RAST.CDS.309.
- Phosphoenolpyruvate + Shikimate 5-phosphate ⇌ 5-O-(1-Carboxyvinyl)-3-phosphoshikimate + phosphate in the cytosol. 3-phosphoshikimate 1-carboxyvinyltransferase (EC 2.5.1.19), encoded by Bacillus_velezensis_UCMB5036__.RAST.CDS.2112.
- 5-O-(1-Carboxyvinyl)-3-phosphoshikimate → chorismate + phosphate in the cytosol. chorismate synthase (EC 4.2.3.5), encoded by Bacillus_velezensis_UCMB5036__.RAST.CDS.2123.
- chorismate → Prephenate in the cytosol. chorismate mutase (EC 5.4.99.5), encoded by Bacillus_velezensis_UCMB5036__.RAST.CDS.2121.
- L-Arogenate + Oxaloacetate ⇌ L-aspartate + Prephenate in the cytosol. L-arogenate:2-oxoglutarate aminotransferase (EC 2.6.1.57), encoded by Bacillus_velezensis_UCMB5036__.RAST.CDS.916 or Bacillus_velezensis_UCMB5036__.RAST.CDS.2114.
- H+ + Prephenate → CO2 + H2O + keto-phenylpyruvate in the cytosol. prephenate dehydratase (EC 4.2.1.51), encoded by Bacillus_velezensis_UCMB5036__.RAST.CDS.2570.
- 2-Oxoglutarate + L-phenylalanine ⇌ L-glutamate + keto-phenylpyruvate in the cytosol. Phenylalanine Transaminase (EC 2.6.1.1, 2.6.1.42, 2.6.1.5, 2.6.1.57, 2.6.1.58, 2.6.1.9), encoded by Bacillus_velezensis_UCMB5036__.RAST.CDS.916 or (Bacillus_velezensis_UCMB5036__.RAST.CDS.2114 and Bacillus_velezensis_UCMB5036__.RAST.CDS.2114).